# Metabolic pathways - Romboutsia hominis (part 1 of 4)
KEGG pathway rhom01100
Organism: Romboutsia hominis (Prokaryotes > Bacteria > Clostridia > Romboutsia)
Derived from the reference map by orthology, which does not show that the pathway is active here.
Only part of this genome's gene assignments is listed here.
Class: Pathway map

Fatty acid biosynthesis, elongation (module M00083, complete in this genome)
1) Acetyl-[acyl-carrier protein] + Malonyl-[acyl-carrier protein] <=> Acetoacetyl-[acp]. Acetyl-[acyl-carrier protein] + Malonyl-[acyl-carrier protein] <=> Acetoacetyl-[acp] + CO2 + Acyl-carrier protein (R04355, EC 2.3.1.179). Catalysed by 3-oxoacyl-[acyl-carrier-protein] synthase II: FRIFI_2180.
2) Acetoacetyl-[acp] <=> (3R)-3-Hydroxybutanoyl-[acyl-carrier protein]. Reaction R04533.
3) (3R)-3-Hydroxybutanoyl-[acyl-carrier protein] <=> But-2-enoyl-[acyl-carrier protein]. (3R)-3-Hydroxybutanoyl-[acyl-carrier protein] <=> But-2-enoyl-[acyl-carrier protein] + H2O (R04428, EC 4.2.1.59). Catalysed by 3-hydroxyacyl-[acyl-carrier-protein] dehydratase: FRIFI_2683.
4) But-2-enoyl-[acyl-carrier protein] <=> Butyryl-[acp]. Butyryl-[acp] + NAD+ <=> But-2-enoyl-[acyl-carrier protein] + NADH + H+ (R04429, EC 1.3.1.9). Catalysed by enoyl-[acyl-carrier protein] reductase II: FRIFI_2184.
5) Butyryl-[acp] + Malonyl-[acyl-carrier protein] <=> 3-Oxohexanoyl-[acp]. Butyryl-[acp] + Malonyl-[acyl-carrier protein] <=> 3-Oxohexanoyl-[acp] + CO2 + Acyl-carrier protein (R04952, EC 2.3.1.179). Catalysed by 3-oxoacyl-[acyl-carrier-protein] synthase II: FRIFI_2180.
6) 3-Oxohexanoyl-[acp] <=> (3R)-3-Hydroxyhexanoyl-[acyl-carrier protein]. Reaction R04953.
7) (3R)-3-Hydroxyhexanoyl-[acyl-carrier protein] <=> trans-Hex-2-enoyl-[acp]. (3R)-3-Hydroxyhexanoyl-[acyl-carrier protein] <=> trans-Hex-2-enoyl-[acp] + H2O (R04954, EC 4.2.1.59). Catalysed by 3-hydroxyacyl-[acyl-carrier-protein] dehydratase: FRIFI_2683.
8) trans-Hex-2-enoyl-[acp] <=> Hexanoyl-[acp]. Hexanoyl-[acp] + NAD+ <=> trans-Hex-2-enoyl-[acp] + NADH + H+ (R04955, EC 1.3.1.9). Catalysed by enoyl-[acyl-carrier protein] reductase II: FRIFI_2184.
9) Hexanoyl-[acp] + Malonyl-[acyl-carrier protein] <=> 3-Oxooctanoyl-[acp]. Hexanoyl-[acp] + Malonyl-[acyl-carrier protein] <=> 3-Oxooctanoyl-[acp] + CO2 + Acyl-carrier protein (R04957, EC 2.3.1.179). Catalysed by 3-oxoacyl-[acyl-carrier-protein] synthase II: FRIFI_2180.
10) 3-Oxooctanoyl-[acp] <=> (3R)-3-Hydroxyoctanoyl-[acyl-carrier protein]. Reaction R04536.
11) (3R)-3-Hydroxyoctanoyl-[acyl-carrier protein] <=> trans-Oct-2-enoyl-[acp]. (3R)-3-Hydroxyoctanoyl-[acyl-carrier protein] <=> trans-Oct-2-enoyl-[acp] + H2O (R04537, EC 4.2.1.59). Catalysed by 3-hydroxyacyl-[acyl-carrier-protein] dehydratase: FRIFI_2683.
12) trans-Oct-2-enoyl-[acp] <=> Octanoyl-[acp]. Octanoyl-[acp] + NAD+ <=> trans-Oct-2-enoyl-[acp] + NADH + H+ (R04958, EC 1.3.1.9). Catalysed by enoyl-[acyl-carrier protein] reductase II: FRIFI_2184.
13) Octanoyl-[acp] + Malonyl-[acyl-carrier protein] <=> 3-Oxodecanoyl-[acp]. Octanoyl-[acp] + Malonyl-[acyl-carrier protein] <=> 3-Oxodecanoyl-[acp] + CO2 + Acyl-carrier protein (R04960, EC 2.3.1.179). Catalysed by 3-oxoacyl-[acyl-carrier-protein] synthase II: FRIFI_2180.
14) 3-Oxodecanoyl-[acp] <=> (3R)-3-Hydroxydecanoyl-[acyl-carrier protein]. Reaction R04534.
15) (3R)-3-Hydroxydecanoyl-[acyl-carrier protein] <=> trans-Dec-2-enoyl-[acp]. (3R)-3-Hydroxydecanoyl-[acyl-carrier protein] <=> trans-Dec-2-enoyl-[acp] + H2O (R04535, EC 4.2.1.59). Catalysed by 3-hydroxyacyl-[acyl-carrier-protein] dehydratase: FRIFI_2683.
16) trans-Dec-2-enoyl-[acp] <=> Decanoyl-[acp]. Decanoyl-[acp] + NAD+ <=> trans-Dec-2-enoyl-[acp] + NADH + H+ (R04961, EC 1.3.1.9). Catalysed by enoyl-[acyl-carrier protein] reductase II: FRIFI_2184.
17) Decanoyl-[acp] + Malonyl-[acyl-carrier protein] <=> 3-Oxododecanoyl-[acp]. Decanoyl-[acp] + Malonyl-[acyl-carrier protein] <=> 3-Oxododecanoyl-[acp] + CO2 + Acyl-carrier protein (R04963, EC 2.3.1.179). Catalysed by 3-oxoacyl-[acyl-carrier-protein] synthase II: FRIFI_2180.
18) 3-Oxododecanoyl-[acp] <=> (3R)-3-Hydroxydodecanoyl-[acyl-carrier protein]. Reaction R04964.
19) (3R)-3-Hydroxydodecanoyl-[acyl-carrier protein] <=> trans-Dodec-2-enoyl-[acp]. (3R)-3-Hydroxydodecanoyl-[acyl-carrier protein] <=> trans-Dodec-2-enoyl-[acp] + H2O (R04965, EC 4.2.1.59). Catalysed by 3-hydroxyacyl-[acyl-carrier-protein] dehydratase: FRIFI_2683.
20) trans-Dodec-2-enoyl-[acp] <=> Dodecanoyl-[acyl-carrier protein]. Dodecanoyl-[acyl-carrier protein] + NAD+ <=> trans-Dodec-2-enoyl-[acp] + NADH + H+ (R04724, EC 1.3.1.9). Catalysed by enoyl-[acyl-carrier protein] reductase II: FRIFI_2184.
21) Dodecanoyl-[acyl-carrier protein] + Malonyl-[acyl-carrier protein] <=> 3-Oxotetradecanoyl-[acp]. Dodecanoyl-[acyl-carrier protein] + Malonyl-[acyl-carrier protein] <=> 3-Oxotetradecanoyl-[acp] + CO2 + Acyl-carrier protein (R04726, EC 2.3.1.179). Catalysed by 3-oxoacyl-[acyl-carrier-protein] synthase II: FRIFI_2180.
22) 3-Oxotetradecanoyl-[acp] <=> (3R)-3-Hydroxytetradecanoyl-[acyl-carrier protein]. Reaction R04566.
23) (3R)-3-Hydroxytetradecanoyl-[acyl-carrier protein] <=> trans-Tetradec-2-enoyl-[acp]. (3R)-3-Hydroxytetradecanoyl-[acyl-carrier protein] <=> trans-Tetradec-2-enoyl-[acp] + H2O (R04568, EC 4.2.1.59). Catalysed by 3-hydroxyacyl-[acyl-carrier-protein] dehydratase: FRIFI_2683.
24) trans-Tetradec-2-enoyl-[acp] <=> Tetradecanoyl-[acp]. Tetradecanoyl-[acp] + NAD+ <=> trans-Tetradec-2-enoyl-[acp] + NADH + H+ (R04966, EC 1.3.1.9). Catalysed by enoyl-[acyl-carrier protein] reductase II: FRIFI_2184.
25) Tetradecanoyl-[acp] + Malonyl-[acyl-carrier protein] <=> 3-Oxohexadecanoyl-[acp]. Tetradecanoyl-[acp] + Malonyl-[acyl-carrier protein] <=> 3-Oxohexadecanoyl-[acp] + CO2 + Acyl-carrier protein (R04968, EC 2.3.1.179). Catalysed by 3-oxoacyl-[acyl-carrier-protein] synthase II: FRIFI_2180.
26) 3-Oxohexadecanoyl-[acp] <=> (3R)-3-Hydroxypalmitoyl-[acyl-carrier protein]. Reaction R04543.
27) (3R)-3-Hydroxypalmitoyl-[acyl-carrier protein] <=> trans-Hexadec-2-enoyl-[acp]. (3R)-3-Hydroxypalmitoyl-[acyl-carrier protein] <=> trans-Hexadec-2-enoyl-[acp] + H2O (R04544, EC 4.2.1.59). Catalysed by 3-hydroxyacyl-[acyl-carrier-protein] dehydratase: FRIFI_2683.
28) trans-Hexadec-2-enoyl-[acp] <=> Hexadecanoyl-[acp]. Hexadecanoyl-[acp] + NAD+ <=> trans-Hexadec-2-enoyl-[acp] + NADH + H+ (R04969, EC 1.3.1.9). Catalysed by enoyl-[acyl-carrier protein] reductase II: FRIFI_2184.

Cobalamin biosynthesis, anaerobic, uroporphyrinogen III => sirohydrochlorin => cobyrinate a,c-diamide (module M00924, complete in this genome)
1) Uroporphyrinogen III <=> Precorrin 2. 2 S-Adenosyl-L-methionine + Uroporphyrinogen III <=> 2 S-Adenosyl-L-homocysteine + Precorrin 2 (R03194, EC 2.1.1.107). Catalysed by uroporphyrinogen III methyltransferase / synthase: FRIFI_2576.
2) Precorrin 2 <=> Sirohydrochlorin. Precorrin 2 + NAD+ <=> Sirohydrochlorin + NADH + H+ (R03947, EC 1.3.1.76). Catalysed by precorrin-2 dehydrogenase: FRIFI_2574.
3) Sirohydrochlorin <=> Cobalt-sirohydrochlorin. Sirohydrochlorin + Cobalt ion <=> Cobalt-sirohydrochlorin + 2 H+ (R05807, EC 4.99.1.3). Catalysed by sirohydrochlorin cobaltochelatase: FRIFI_2579.
4) Cobalt-sirohydrochlorin <=> Cobalt-factor III. Cobalt-sirohydrochlorin + S-Adenosyl-L-methionine <=> Cobalt-factor III + S-Adenosyl-L-homocysteine (R05808, EC 2.1.1.151). Catalysed by precorrin-2/cobalt-factor-2 C20-methyltransferase: FRIFI_2578.
5) Cobalt-factor III <=> Cobalt-precorrin 4. S-Adenosyl-L-methionine + Cobalt-factor III + Reduced acceptor <=> S-Adenosyl-L-homocysteine + Cobalt-precorrin 4 + Acceptor (R11580, EC 2.1.1.272). Catalysed by precorrin-3B C17-methyltransferase / cobalt-factor III methyltransferase: FRIFI_2581.
6) Cobalt-precorrin 4 <=> Cobalt-precorrin 5A. Cobalt-precorrin 4 + S-Adenosyl-L-methionine <=> Cobalt-precorrin 5A + S-Adenosyl-L-homocysteine (R05810, EC 2.1.1.271). Catalysed by precorrin-4/cobalt-precorrin-4 C11-methyltransferase: FRIFI_2583.
7) Cobalt-precorrin 5A <=> Cobalt-precorrin 5B. Cobalt-precorrin 5A + H2O <=> Cobalt-precorrin 5B + Acetaldehyde (R07772, EC 3.7.1.12). Catalysed by cobalt-precorrin 5A hydrolase: FRIFI_2582.
8) Cobalt-precorrin 5B <=> Cobalt-precorrin 6. Cobalt-precorrin 5B + S-Adenosyl-L-methionine <=> Cobalt-precorrin 6 + S-Adenosyl-L-homocysteine (R07773, EC 2.1.1.195). Catalysed by cobalt-precorrin-5B (C1)-methyltransferase: FRIFI_2586.
9) Cobalt-precorrin 6 <=> Cobalt-dihydro-precorrin 6. Cobalt-precorrin 6 + NADH + H+ <=> Cobalt-dihydro-precorrin 6 + NAD+ (R05812, EC 1.3.1.106). Catalysed by precorrin-6A/cobalt-precorrin-6A reductase: FRIFI_2580.
10) Cobalt-dihydro-precorrin 6 <=> Cobalt-precorrin 7. Cobalt-dihydro-precorrin 6 + S-Adenosyl-L-methionine <=> Cobalt-precorrin 7 + S-Adenosyl-L-homocysteine + CO2 (R07774, EC 2.1.1.196). Catalysed by cobalt-precorrin-6B (C15)-methyltransferase: FRIFI_2584.
11) Cobalt-precorrin 7 <=> Cobalt-precorrin 8. Cobalt-precorrin 7 + S-Adenosyl-L-methionine <=> Cobalt-precorrin 8 + S-Adenosyl-L-homocysteine (R07775, EC 2.1.1.289). Catalysed by cobalt-precorrin-7 (C5)-methyltransferase: FRIFI_2585.
12) Cobalt-precorrin 8 <=> Cobyrinate (R05814, EC 5.4.99.60). Catalysed by precorrin-8X/cobalt-precorrin-8 methylmutase: FRIFI_2587.
13) Cobyrinate <=> Cob(II)yrinate a,c diamide. Cobyrinate + 2 L-Glutamine + 2 ATP + 2 H2O <=> Cob(II)yrinate a,c diamide + 2 L-Glutamate + 2 ADP + 2 Orthophosphate (R05815, EC 6.3.5.11). Catalysed by cobyrinic acid a,c-diamide synthase: FRIFI_2591.

Glycolysis (Embden-Meyerhof pathway), glucose => pyruvate (module M00001, complete in this genome)
1) alpha-D-Glucose <=> alpha-D-Glucose 6-phosphate. ATP + alpha-D-Glucose <=> ADP + alpha-D-Glucose 6-phosphate (R01786, EC 2.7.1.2). Catalysed by glucokinase: FRIFI_0553.
2) alpha-D-Glucose 6-phosphate <=> D-Fructose 6-phosphate (R13199, EC 5.3.1.9). Catalysed by glucose-6-phosphate isomerase: FRIFI_0126.
3) D-Fructose 6-phosphate <=> D-Fructose 1,6-bisphosphate. ATP + D-Fructose 6-phosphate <=> ADP + D-Fructose 1,6-bisphosphate (R00756, EC 2.7.1.11). Catalysed by 6-phosphofructokinase 1: FRIFI_0103.
4) D-Fructose 1,6-bisphosphate <=> Glycerone phosphate + D-Glyceraldehyde 3-phosphate (R01068, EC 4.1.2.13). Catalysed by fructose-bisphosphate aldolase, class II: FRIFI_2546.
5) Glycerone phosphate <=> D-Glyceraldehyde 3-phosphate. D-Glyceraldehyde 3-phosphate <=> Glycerone phosphate (R01015, EC 5.3.1.1). Catalysed by triosephosphate isomerase (TIM): FRIFI_0183.
6) D-Glyceraldehyde 3-phosphate <=> 3-Phospho-D-glyceroyl phosphate. D-Glyceraldehyde 3-phosphate + Orthophosphate + NAD+ <=> 3-Phospho-D-glyceroyl phosphate + NADH + H+ (R01061, EC 1.2.1.12). Catalysed by glyceraldehyde 3-phosphate dehydrogenase (phosphorylating): FRIFI_0181.
7) 3-Phospho-D-glyceroyl phosphate <=> 3-Phospho-D-glycerate. ATP + 3-Phospho-D-glycerate <=> ADP + 3-Phospho-D-glyceroyl phosphate (R01512, EC 2.7.2.3). Catalysed by phosphoglycerate kinase: FRIFI_0182.
8) 3-Phospho-D-glycerate <=> 2-Phospho-D-glycerate. 2-Phospho-D-glycerate <=> 3-Phospho-D-glycerate (R01518, EC 5.4.2.12). Catalysed by 2,3-bisphosphoglycerate-independent phosphoglycerate mutase: FRIFI_0184.
9) 2-Phospho-D-glycerate <=> Phosphoenolpyruvate. 2-Phospho-D-glycerate <=> Phosphoenolpyruvate + H2O (R00658, EC 4.2.1.11). Catalysed by enolase 1/2/3: FRIFI_0185.
10) Phosphoenolpyruvate <=> Pyruvate. ATP + Pyruvate <=> ADP + Phosphoenolpyruvate (R00200, EC 2.7.1.40). Catalysed by pyruvate kinase: FRIFI_0104.

Shikimate pathway, phosphoenolpyruvate + erythrose-4P => chorismate (module M00022, complete in this genome)
1) Phosphoenolpyruvate + D-Erythrose 4-phosphate <=> 2-Dehydro-3-deoxy-D-arabino-heptonate 7-phosphate. Phosphoenolpyruvate + D-Erythrose 4-phosphate + H2O <=> 2-Dehydro-3-deoxy-D-arabino-heptonate 7-phosphate + Orthophosphate (R01826, EC 2.5.1.54). Catalysed by 3-deoxy-7-phosphoheptulonate synthase: FRIFI_1919.
2) 2-Dehydro-3-deoxy-D-arabino-heptonate 7-phosphate <=> 3-Dehydroquinate. 2-Dehydro-3-deoxy-D-arabino-heptonate 7-phosphate <=> 3-Dehydroquinate + Orthophosphate (R03083, EC 4.2.3.4). Catalysed by 3-dehydroquinate synthase: FRIFI_2304.
3) 3-Dehydroquinate <=> 3-Dehydroshikimate. 3-Dehydroquinate <=> 3-Dehydroshikimate + H2O (R03084, EC 4.2.1.10). Catalysed by 3-dehydroquinate dehydratase II: FRIFI_2132.
4) 3-Dehydroshikimate <=> Shikimate. Shikimate + NADP+ <=> 3-Dehydroshikimate + NADPH + H+ (R02413, EC 1.1.1.25). Catalysed by shikimate dehydrogenase: FRIFI_2138.
5) Shikimate <=> Shikimate 3-phosphate. ATP + Shikimate <=> ADP + Shikimate 3-phosphate (R02412, EC 2.7.1.71). Catalysed by shikimate kinase: FRIFI_2133.
6) Shikimate 3-phosphate <=> 5-O-(1-Carboxyvinyl)-3-phosphoshikimate. Phosphoenolpyruvate + Shikimate 3-phosphate <=> Orthophosphate + 5-O-(1-Carboxyvinyl)-3-phosphoshikimate (R03460, EC 2.5.1.19). Catalysed by 3-phosphoshikimate 1-carboxyvinyltransferase: FRIFI_2303.
7) 5-O-(1-Carboxyvinyl)-3-phosphoshikimate <=> Chorismate. 5-O-(1-Carboxyvinyl)-3-phosphoshikimate <=> Chorismate + Orthophosphate (R01714, EC 4.2.3.5). Catalysed by chorismate synthase: FRIFI_2305.

UDP-MurNAc biosynthesis, Fru-6P => UDP-MurNAc (module M00995, complete in this genome)
1) D-Fructose 6-phosphate <=> D-Glucosamine 6-phosphate. L-Glutamine + D-Fructose 6-phosphate <=> L-Glutamate + D-Glucosamine 6-phosphate (R00768, EC 2.6.1.16). Catalysed by glutamine---fructose-6-phosphate transaminase (isomerizing): FRIFI_2691.
2) D-Glucosamine 6-phosphate <=> alpha-D-Glucosamine 1-phosphate. alpha-D-Glucosamine 1-phosphate <=> D-Glucosamine 6-phosphate (R02060, EC 5.4.2.10). Catalysed by phosphoglucosamine mutase: FRIFI_2693.
3) alpha-D-Glucosamine 1-phosphate <=> N-Acetyl-alpha-D-glucosamine 1-phosphate. Acetyl-CoA + alpha-D-Glucosamine 1-phosphate <=> CoA + N-Acetyl-alpha-D-glucosamine 1-phosphate (R05332, EC 2.3.1.157). Catalysed by bifunctional UDP-N-acetylglucosamine pyrophosphorylase / glucosamine-1-phosphate N-acetyltransferase: FRIFI_0024.
4) N-Acetyl-alpha-D-glucosamine 1-phosphate <=> UDP-N-acetyl-alpha-D-glucosamine. UTP + N-Acetyl-alpha-D-glucosamine 1-phosphate <=> Diphosphate + UDP-N-acetyl-alpha-D-glucosamine (R00416, EC 2.7.7.23). Catalysed by bifunctional UDP-N-acetylglucosamine pyrophosphorylase / glucosamine-1-phosphate N-acetyltransferase: FRIFI_0024.
5) UDP-N-acetyl-alpha-D-glucosamine <=> UDP-N-acetyl-3-(1-carboxyvinyl)-D-glucosamine. Reaction R00660.
6) UDP-N-acetyl-3-(1-carboxyvinyl)-D-glucosamine <=> UDP-N-acetylmuramate. UDP-N-acetylmuramate + NAD+ <=> UDP-N-acetyl-3-(1-carboxyvinyl)-D-glucosamine + NADH + H+ (R03191, EC 1.3.1.98). Catalysed by UDP-N-acetylmuramate dehydrogenase: FRIFI_0096. Alternatively: UDP-N-acetylmuramate + NADP+ <=> UDP-N-acetyl-3-(1-carboxyvinyl)-D-glucosamine + NADPH + H+ (R03192, EC 1.3.1.98). Catalysed by UDP-N-acetylmuramate dehydrogenase: FRIFI_0096.

Coenzyme A biosynthesis, pantothenate => CoA (module M00120, complete in this genome)
1) Pantothenate <=> D-4'-Phosphopantothenate. ATP + Pantothenate <=> ADP + D-4'-Phosphopantothenate (R03018, EC 2.7.1.33). Catalysed by type III pantothenate kinase: FRIFI_2707.
2) D-4'-Phosphopantothenate <=> (R)-4'-Phosphopantothenoyl-L-cysteine. CTP + D-4'-Phosphopantothenate + L-Cysteine <=> CMP + Diphosphate + (R)-4'-Phosphopantothenoyl-L-cysteine (R04231, EC 6.3.2.5). Catalysed by phosphopantothenoylcysteine decarboxylase / phosphopantothenate---cysteine ligase: FRIFI_2220.
3) (R)-4'-Phosphopantothenoyl-L-cysteine <=> Pantetheine 4'-phosphate. (R)-4'-Phosphopantothenoyl-L-cysteine <=> Pantetheine 4'-phosphate + CO2 (R03269, EC 4.1.1.36). Catalysed by phosphopantothenoylcysteine decarboxylase / phosphopantothenate---cysteine ligase: FRIFI_2220.
4) Pantetheine 4'-phosphate <=> Dephospho-CoA. ATP + Pantetheine 4'-phosphate <=> Diphosphate + Dephospho-CoA (R03035, EC 2.7.7.3). Catalysed by pantetheine-phosphate adenylyltransferase: FRIFI_2200.
5) Dephospho-CoA <=> CoA. ATP + Dephospho-CoA <=> ADP + CoA (R00130, EC 2.7.1.24). Catalysed by dephospho-CoA kinase: FRIFI_0476.

Histidine degradation, histidine => N-formiminoglutamate => glutamate (module M00045, complete in this genome)
1) L-Histidine <=> Urocanate. L-Histidine <=> Urocanate + Ammonia (R01168, EC 4.3.1.3). Catalysed by histidine ammonia-lyase: FRIFI_0456.
2) Urocanate <=> 4-Imidazolone-5-propanoate. 4-Imidazolone-5-propanoate <=> Urocanate + H2O (R02914, EC 4.2.1.49). Catalysed by urocanate hydratase: FRIFI_0457.
3) 4-Imidazolone-5-propanoate <=> N-Formimino-L-glutamate. 4-Imidazolone-5-propanoate + H2O <=> N-Formimino-L-glutamate (R02288, EC 3.5.2.7). Catalysed by imidazolonepropionase: FRIFI_0459.
4) N-Formimino-L-glutamate <=> N-Formyl-L-glutamate. Reaction R02286.
5) N-Formyl-L-glutamate <=> L-Glutamate. Reaction R00525.
  Alternative to steps 4-5: N-Formimino-L-glutamate <=> L-Glutamate. 5-Formiminotetrahydrofolate + L-Glutamate <=> Tetrahydrofolate + N-Formimino-L-glutamate (R02287, EC 2.1.2.5). Catalysed by glutamate formiminotransferase / 5-formyltetrahydrofolate cyclo-ligase: FRIFI_0458.

Biotin biosynthesis, pimeloyl-ACP/CoA => biotin (module M00123, complete in this genome)
1) Pimeloyl-[acyl-carrier protein] <=> 8-Amino-7-oxononanoate. Pimeloyl-[acyl-carrier protein] + L-Alanine <=> 8-Amino-7-oxononanoate + Acyl-carrier protein + CO2 (R10124, EC 2.3.1.47). Catalysed by 8-amino-7-oxononanoate synthase: FRIFI_1196.
2) New starting compound: Pimeloyl-CoA <=> 8-Amino-7-oxononanoate. Pimeloyl-CoA + L-Alanine <=> 8-Amino-7-oxononanoate + CoA + CO2 (R03210, EC 2.3.1.47). Catalysed by 8-amino-7-oxononanoate synthase: FRIFI_1196.
3) 8-Amino-7-oxononanoate <=> 7,8-Diaminononanoate. S-Adenosyl-L-methionine + 8-Amino-7-oxononanoate <=> S-Adenosyl-4-methylthio-2-oxobutanoate + 7,8-Diaminononanoate (R03231, EC 2.6.1.62). Catalysed by adenosylmethionine---8-amino-7-oxononanoate aminotransferase: FRIFI_1193.
4) 7,8-Diaminononanoate <=> Dethiobiotin. ATP + 7,8-Diaminononanoate + CO2 <=> ADP + Orthophosphate + Dethiobiotin (R03182, EC 6.3.3.3). Catalysed by dethiobiotin synthetase: FRIFI_1192.
5) Dethiobiotin <=> Biotin. Reaction R01078.

Pyruvate oxidation, pyruvate => acetyl-CoA (module M00307, complete in this genome)
1) Pyruvate + Thiamin diphosphate => 2-(alpha-Hydroxyethyl)thiamine diphosphate. Reaction R00014.
2) 2-(alpha-Hydroxyethyl)thiamine diphosphate + Enzyme N6-(lipoyl)lysine => [Dihydrolipoyllysine-residue acetyltransferase] S-acetyldihydrolipoyllysine + Thiamin diphosphate. Reaction R03270.
3) [Dihydrolipoyllysine-residue acetyltransferase] S-acetyldihydrolipoyllysine => Acetyl-CoA + Enzyme N6-(dihydrolipoyl)lysine. Reaction R02569.
  Alternative to steps 1-3: Pyruvate <=> Acetyl-CoA. Pyruvate + CoA + NAD+ <=> Acetyl-CoA + CO2 + NADH + H+ (R00209, EC 1.2.1.104). Catalysed by dihydrolipoyl dehydrogenase: FRIFI_2471. Alternatively: 2 Reduced ferredoxin + Acetyl-CoA + CO2 + 2 H+ <=> 2 Oxidized ferredoxin + Pyruvate + CoA (R01196, EC 1.2.7.1, 1.2.7.11). Catalysed by 2-oxoglutarate/2-oxoacid ferredoxin oxidoreductase subunit alpha: FRIFI_2696; pyruvate-ferredoxin/flavodoxin oxidoreductase: FRIFI_0352. Alternatively: Pyruvate + CoA + Oxidized flavodoxin <=> Acetyl-CoA + CO2 + Reduced flavodoxin (R10866, EC 1.2.8.1). Catalysed by pyruvate-ferredoxin/flavodoxin oxidoreductase: FRIFI_0352.
4) Enzyme N6-(dihydrolipoyl)lysine <=> Enzyme N6-(lipoyl)lysine. Enzyme N6-(dihydrolipoyl)lysine + NAD+ <=> Enzyme N6-(lipoyl)lysine + NADH + H+ (R07618, EC 1.8.1.4). Catalysed by dihydrolipoyl dehydrogenase: FRIFI_2471.

Pentose phosphate pathway, non-oxidative phase, fructose-6P => ribose-5P (module M00007, complete in this genome)
1) D-Fructose 6-phosphate + D-Glyceraldehyde 3-phosphate <=> D-Erythrose 4-phosphate + D-Xylulose 5-phosphate. Reaction R01067.
2) D-Erythrose 4-phosphate + D-Fructose 6-phosphate <=> Sedoheptulose 7-phosphate + D-Glyceraldehyde 3-phosphate. Sedoheptulose 7-phosphate + D-Glyceraldehyde 3-phosphate <=> D-Erythrose 4-phosphate + D-Fructose 6-phosphate (R08575, EC 2.2.1.2). Catalysed by transaldolase: FRIFI_0685.
3) Sedoheptulose 7-phosphate + D-Glyceraldehyde 3-phosphate <=> D-Ribose 5-phosphate + D-Xylulose 5-phosphate. Reaction R01641.
4) D-Xylulose 5-phosphate <=> D-Ribulose 5-phosphate. D-Ribulose 5-phosphate <=> D-Xylulose 5-phosphate (R01529, EC 5.1.3.1). Catalysed by ribulose-phosphate 3-epimerase: FRIFI_2209.
5) D-Ribulose 5-phosphate <=> D-Ribose 5-phosphate. D-Ribose 5-phosphate <=> D-Ribulose 5-phosphate (R01056, EC 5.3.1.6). Catalysed by ribose 5-phosphate isomerase B: FRIFI_0053.

Glycogen biosynthesis, glucose-1P => glycogen/starch (module M00854, complete in this genome)
1) D-Glucose 1-phosphate <=> UDP-glucose. Reaction R00289.
2) UDP-glucose <=> Amylose. Reaction R00292.
3) From the substrate of step 1: D-Glucose 1-phosphate <=> ADP-glucose. ATP + D-Glucose 1-phosphate <=> Diphosphate + ADP-glucose (R00948, EC 2.7.7.27). Catalysed by glucose-1-phosphate adenylyltransferase: FRIFI_0367.
4) ADP-glucose <=> Amylose. ADP-glucose + Amylose <=> ADP + Amylose (R02421, EC 2.4.1.21). Catalysed by starch synthase: FRIFI_0368.
5) Amylose <=> Starch (R02110, EC 2.4.1.18). Catalysed by 1,4-alpha-glucan branching enzyme: FRIFI_0365.

Thiamine salvage pathway, HMP/HET => TMP (module M00899, complete in this genome)
1) 5-(2-Hydroxyethyl)-4-methylthiazole <=> 4-Methyl-5-(2-phosphooxyethyl)thiazole. ATP + 5-(2-Hydroxyethyl)-4-methylthiazole <=> ADP + 4-Methyl-5-(2-phosphooxyethyl)thiazole (R04448, EC 2.7.1.50). Catalysed by hydroxyethylthiazole kinase: FRIFI_0806.
2) New starting compound: 4-Amino-5-hydroxymethyl-2-methylpyrimidine <=> 4-Amino-2-methyl-5-(phosphooxymethyl)pyrimidine. ATP + 4-Amino-5-hydroxymethyl-2-methylpyrimidine <=> ADP + 4-Amino-2-methyl-5-(phosphooxymethyl)pyrimidine (R03471, EC 2.7.1.49). Catalysed by hydroxymethylpyrimidine/phosphomethylpyrimidine kinase: FRIFI_0805.
3) 4-Amino-2-methyl-5-(phosphooxymethyl)pyrimidine <=> 4-Amino-5-hydroxymethyl-2-methylpyrimidine diphosphate. ATP + 4-Amino-2-methyl-5-(phosphooxymethyl)pyrimidine <=> ADP + 4-Amino-5-hydroxymethyl-2-methylpyrimidine diphosphate (R04509, EC 2.7.4.7). Catalysed by hydroxymethylpyrimidine/phosphomethylpyrimidine kinase: FRIFI_0805.
4) 4-Amino-5-hydroxymethyl-2-methylpyrimidine diphosphate + 4-Methyl-5-(2-phosphooxyethyl)thiazole <=> Thiamin monophosphate. Reaction R03223.

Cysteine biosynthesis, serine => cysteine (module M00021, complete in this genome)
1) L-Serine <=> O-Acetyl-L-serine. L-Serine + Acetyl-CoA <=> O-Acetyl-L-serine + CoA (R00586, EC 2.3.1.30). Catalysed by serine O-acetyltransferase: FRIFI_0819.
2) O-Acetyl-L-serine + Hydrogen sulfide <=> L-Cysteine. O-Acetyl-L-serine + Hydrogen sulfide <=> L-Cysteine + Acetate (R00897, EC 2.5.1.47). Catalysed by cysteine synthase: FRIFI_0818.

De novo purine biosynthesis, PRPP + glutamine => IMP (module M00048, partly present)
1) 5-Phospho-alpha-D-ribose 1-diphosphate + L-Glutamine <=> 5-Phosphoribosylamine. 5-Phosphoribosylamine + Diphosphate + L-Glutamate <=> L-Glutamine + 5-Phospho-alpha-D-ribose 1-diphosphate + H2O (R01072, EC 2.4.2.14). Catalysed by amidophosphoribosyltransferase: FRIFI_2626.
2) 5-Phosphoribosylamine <=> 5'-Phosphoribosylglycinamide. ATP + 5-Phosphoribosylamine + Glycine <=> ADP + Orthophosphate + 5'-Phosphoribosylglycinamide (R04144, EC 6.3.4.13). Catalysed by phosphoribosylamine---glycine ligase: FRIFI_2622.
3) 5'-Phosphoribosylglycinamide <=> 5'-Phosphoribosyl-N-formylglycinamide. 10-Formyltetrahydrofolate + 5'-Phosphoribosylglycinamide <=> Tetrahydrofolate + 5'-Phosphoribosyl-N-formylglycinamide (R04325, EC 2.1.2.2). Catalysed by phosphoribosylglycinamide formyltransferase 1: FRIFI_2624.
4) 5'-Phosphoribosyl-N-formylglycinamide <=> 2-(Formamido)-N1-(5'-phosphoribosyl)acetamidine. ATP + 5'-Phosphoribosyl-N-formylglycinamide + L-Glutamine + H2O <=> ADP + Orthophosphate + 2-(Formamido)-N1-(5'-phosphoribosyl)acetamidine + L-Glutamate (R04463, EC 6.3.5.3). Catalysed by phosphoribosylformylglycinamidine synthase: FRIFI_2621.
5) 2-(Formamido)-N1-(5'-phosphoribosyl)acetamidine <=> Aminoimidazole ribotide. ATP + 2-(Formamido)-N1-(5'-phosphoribosyl)acetamidine <=> ADP + Orthophosphate + Aminoimidazole ribotide (R04208, EC 6.3.3.1). Catalysed by phosphoribosylformylglycinamidine cyclo-ligase: FRIFI_2625.
6) Aminoimidazole ribotide <=> 5-Carboxyamino-1-(5-phospho-D-ribosyl)imidazole. Reaction R07404.
7) 5-Carboxyamino-1-(5-phospho-D-ribosyl)imidazole <=> 1-(5-Phospho-D-ribosyl)-5-amino-4-imidazolecarboxylate (R07405, EC 5.4.99.18). Catalysed by 5-(carboxyamino)imidazole ribonucleotide mutase: FRIFI_2628.
8) 1-(5-Phospho-D-ribosyl)-5-amino-4-imidazolecarboxylate <=> 1-(5'-Phosphoribosyl)-5-amino-4-(N-succinocarboxamide)-imidazole. ATP + 1-(5-Phospho-D-ribosyl)-5-amino-4-imidazolecarboxylate + L-Aspartate <=> ADP + Orthophosphate + 1-(5'-Phosphoribosyl)-5-amino-4-(N-succinocarboxamide)-imidazole (R04591, EC 6.3.2.6). Catalysed by phosphoribosylaminoimidazole-succinocarboxamide synthase: FRIFI_2627.
9) 1-(5'-Phosphoribosyl)-5-amino-4-(N-succinocarboxamide)-imidazole <=> 1-(5'-Phosphoribosyl)-5-amino-4-imidazolecarboxamide. 1-(5'-Phosphoribosyl)-5-amino-4-(N-succinocarboxamide)-imidazole <=> Fumarate + 1-(5'-Phosphoribosyl)-5-amino-4-imidazolecarboxamide (R04559, EC 4.3.2.2). Catalysed by adenylosuccinate lyase: FRIFI_1993.
10) 1-(5'-Phosphoribosyl)-5-amino-4-imidazolecarboxamide <=> 1-(5'-Phosphoribosyl)-5-formamido-4-imidazolecarboxamide. 10-Formyltetrahydrofolate + 1-(5'-Phosphoribosyl)-5-amino-4-imidazolecarboxamide <=> Tetrahydrofolate + 1-(5'-Phosphoribosyl)-5-formamido-4-imidazolecarboxamide (R04560, EC 2.1.2.3). Catalysed by phosphoribosylaminoimidazolecarboxamide formyltransferase / IMP cyclohydrolase: FRIFI_2623.
11) 1-(5'-Phosphoribosyl)-5-formamido-4-imidazolecarboxamide <=> IMP. IMP + H2O <=> 1-(5'-Phosphoribosyl)-5-formamido-4-imidazolecarboxamide (R01127, EC 3.5.4.10). Catalysed by phosphoribosylaminoimidazolecarboxamide formyltransferase / IMP cyclohydrolase: FRIFI_2623.

Tetrahydrofolate biosynthesis, GTP => THF (module M00126, partly present)
1) GTP <=> Formamidopyrimidine nucleoside triphosphate. GTP + H2O <=> Formamidopyrimidine nucleoside triphosphate (R00428, EC 3.5.4.16). Catalysed by GTP cyclohydrolase IA: FRIFI_1923.
2) Formamidopyrimidine nucleoside triphosphate <=> 2,5-Diaminopyrimidine nucleoside triphosphate. Formamidopyrimidine nucleoside triphosphate + H2O <=> 2,5-Diaminopyrimidine nucleoside triphosphate + Formate (R05046, EC 3.5.4.16). Catalysed by GTP cyclohydrolase IA: FRIFI_1923.
3) 2,5-Diaminopyrimidine nucleoside triphosphate <=> 2,5-Diamino-6-(5'-triphosphoryl-3',4'-trihydroxy-2'-oxopentyl)-amino-4-oxopyrimidine (R05048, EC 3.5.4.16). Catalysed by GTP cyclohydrolase IA: FRIFI_1923.
4) 2,5-Diamino-6-(5'-triphosphoryl-3',4'-trihydroxy-2'-oxopentyl)-amino-4-oxopyrimidine <=> 7,8-Dihydroneopterin 3'-triphosphate. 7,8-Dihydroneopterin 3'-triphosphate + H2O <=> 2,5-Diamino-6-(5'-triphosphoryl-3',4'-trihydroxy-2'-oxopentyl)-amino-4-oxopyrimidine (R04639, EC 3.5.4.16). Catalysed by GTP cyclohydrolase IA: FRIFI_1923.
5) 7,8-Dihydroneopterin 3'-triphosphate <=> Dihydroneopterin phosphate. Reaction R04638.
6) Dihydroneopterin phosphate <=> 7,8-Dihydroneopterin. Reaction R04621.
7) 7,8-Dihydroneopterin <=> 6-(Hydroxymethyl)-7,8-dihydropterin. 7,8-Dihydroneopterin <=> Glycolaldehyde + 6-(Hydroxymethyl)-7,8-dihydropterin (R03504, EC 4.1.2.25). Catalysed by 7,8-dihydroneopterin aldolase/epimerase/oxygenase: FRIFI_1921.
8) 6-(Hydroxymethyl)-7,8-dihydropterin <=> 6-Hydroxymethyl-7,8-dihydropterin diphosphate. ATP + 6-(Hydroxymethyl)-7,8-dihydropterin <=> AMP + 6-Hydroxymethyl-7,8-dihydropterin diphosphate (R03503, EC 2.7.6.3). Catalysed by 2-amino-4-hydroxy-6-hydroxymethyldihydropteridine diphosphokinase: FRIFI_1920.
9) From the product of step 7: 6-(Hydroxymethyl)-7,8-dihydropterin <=> Dihydropteroate. 6-(Hydroxymethyl)-7,8-dihydropterin + 4-Aminobenzoate <=> Dihydropteroate + H2O (R03066, EC 2.5.1.15). Catalysed by dihydropteroate synthase: FRIFI_1922.
10) From the product of step 8: 6-Hydroxymethyl-7,8-dihydropterin diphosphate <=> Dihydropteroate. 6-Hydroxymethyl-7,8-dihydropterin diphosphate + 4-Aminobenzoate <=> Diphosphate + Dihydropteroate (R03067, EC 2.5.1.15). Catalysed by dihydropteroate synthase: FRIFI_1922.
11) Dihydropteroate <=> Dihydrofolate. ATP + Dihydropteroate + L-Glutamate <=> ADP + Orthophosphate + Dihydrofolate (R02237, EC 6.3.2.12, 6.3.2.17). Catalysed by dihydrofolate synthase / folylpolyglutamate synthase: FRIFI_0150.
12) Dihydrofolate <=> Tetrahydrofolate. Reaction R00936 or R00939.

Cobalamin biosynthesis, cobyrinate a,c-diamide => cobalamin (module M00122, partly present)
1) Cob(II)yrinate a,c diamide <=> Adenosyl cobyrinate a,c diamide. Reaction R12184.
2) Adenosyl cobyrinate a,c diamide <=> Adenosyl cobyrinate hexaamide. Adenosyl cobyrinate a,c diamide + 4 L-Glutamine + 4 ATP + 4 H2O <=> Adenosyl cobyrinate hexaamide + 4 L-Glutamate + 4 Orthophosphate + 4 ADP (R05225, EC 6.3.5.10). Catalysed by adenosylcobyric acid synthase: FRIFI_2592.
3) Adenosyl cobyrinate hexaamide <=> Adenosyl cobinamide. ATP + Adenosyl cobyrinate hexaamide + (R)-1-Aminopropan-2-ol <=> ADP + Orthophosphate + Adenosyl cobinamide (R07302, EC 6.3.1.10). Catalysed by adenosylcobinamide-phosphate synthase: FRIFI_2590.
4) Adenosyl cobinamide <=> Adenosyl cobinamide phosphate. Adenosyl cobinamide + ATP <=> Adenosyl cobinamide phosphate + ADP (R05221, EC 2.7.1.156). Catalysed by adenosylcobinamide kinase / adenosylcobinamide-phosphate guanylyltransferase: FRIFI_2596. Alternatively: Adenosyl cobinamide + GTP <=> Adenosyl cobinamide phosphate + GDP (R06558, EC 2.7.1.156). Catalysed by adenosylcobinamide kinase / adenosylcobinamide-phosphate guanylyltransferase: FRIFI_2596.
  Alternative to steps 3-4: Adenosyl cobyrinate hexaamide <=> Adenosyl cobinamide phosphate. Adenosyl cobyrinate hexaamide + D-1-Aminopropan-2-ol O-phosphate + ATP <=> Adenosyl cobinamide phosphate + ADP + Orthophosphate (R06529, EC 6.3.1.10). Catalysed by adenosylcobinamide-phosphate synthase: FRIFI_2590.
5) Adenosyl cobinamide phosphate <=> Adenosine-GDP-cobinamide. Adenosyl cobinamide phosphate + GTP <=> Adenosine-GDP-cobinamide + Diphosphate (R05222, EC 2.7.7.62). Catalysed by adenosylcobinamide kinase / adenosylcobinamide-phosphate guanylyltransferase: FRIFI_2596.
6) New starting compound: Dimethylbenzimidazole <=> N1-(5-Phospho-alpha-D-ribosyl)-5,6-dimethylbenzimidazole. Nicotinate D-ribonucleotide + Dimethylbenzimidazole <=> Nicotinate + N1-(5-Phospho-alpha-D-ribosyl)-5,6-dimethylbenzimidazole + H+ (R04148, EC 2.4.2.21). Catalysed by nicotinate-nucleotide--dimethylbenzimidazole phosphoribosyltransferase: FRIFI_2597.
7) N1-(5-Phospho-alpha-D-ribosyl)-5,6-dimethylbenzimidazole <=> alpha-Ribazole. N1-(5-Phospho-alpha-D-ribosyl)-5,6-dimethylbenzimidazole + H2O <=> alpha-Ribazole + Orthophosphate (R04594, EC 3.1.3.73). Catalysed by alpha-ribazole phosphatase: FRIFI_2594.
8) Adenosine-GDP-cobinamide + alpha-Ribazole <=> Cobamide coenzyme. Cobamide coenzyme + GMP <=> Adenosine-GDP-cobinamide + alpha-Ribazole (R05223, EC 2.7.8.26). Catalysed by adenosylcobinamide-GDP ribazoletransferase: FRIFI_2595.

Reductive pentose phosphate cycle (Calvin cycle) (module M00165, partly present)
1) CO2 + D-Ribulose 1,5-bisphosphate <=> 3-Phospho-D-glycerate. Reaction R00024.
2) 3-Phospho-D-glycerate <=> 3-Phospho-D-glyceroyl phosphate. Reaction R01512 (FRIFI_0182), as in step 7 of module M00001.
